Gut microbiome atlas model msp_0947: Glutathione metabolism
Organism: [Clostridium] sp. 26 22 (metagenomic species pangenome msp_0947)
4 reactions.
The model file names no subsystems; reactions are grouped by the subsystem or pathway that their identifiers have in BiGG, VMH, KEGG or MetaCyc, so a group may be only a fragment of its pathway.

1. glutathione hydralase (periplasmic) (rxn00350), EC 2.3.2.2, 3.4.11.4
   H2O + GSH <=> L-Glutamate + Cys-Gly  (cytosol)

2. membrane alanyl aminopeptidase (rxn00650), EC 3.4.11.2, 3.4.11.1, 3.4.11.23, 3.4.13.3
   H2O + Cys-Gly <=> Glycine + L-Cysteine  (cytosol)

3. 2'-deoxyribonucleoside-diphosphate:tryparedoxin-disulfide (rxn12053), EC 1.17.4.1
   H2O + 2'-Deoxyribonucleoside diphosphate + Tryparedoxin disulfide => 2 H+ + Ribonucleoside diphosphate + Tryparedoxin  (cytosol)

4. 2'-deoxyribonucleoside-diphosphate:trypanothione-disulfide (rxn12054), EC 1.17.4.1
   TSH + Ribonucleoside diphosphate => H2O + TSST + 2'-Deoxyribonucleoside diphosphate  (cytosol)